Path2Models BMID000000140498: Pyrimidine metabolism
Organism: Thermus thermophilus (strain HB8 / ATCC 27634 / DSM 579)
71 reactions and 71 genes.
The model assigns no subsystems; reactions are grouped by the KEGG pathway of their KEGG reaction, so a group may be only a fragment of its pathway. Arrows are two-way because the pipeline did not curate directions.

reaction | equation | compartment | EC | gene rule | PMID
ATP:UMP phosphotransferase | UDP + ADP <-> ATP + UMP(2-) | intracellular | 2.7.4.14, 2.7.4.22, 2.7.4.25, 2.7.4.4 | pyrH or cmk or MetaCyc_GH8R_479_MONOMER or MetaCyc_GH8R_891_MONOMER | -
UMP:diphosphate phospho-alpha-D-ribosyltransferase | uracil + 5-phosphoribosyl diphosphate <-> diphosphate(3-) + UMP(2-) | intracellular | 2.4.2.9 | pyrR or upp or MetaCyc_GH8R_1346_MONOMER or MetaCyc_GH8R_814_MONOMER | -
Orotidine-5'-phosphate:diphosphate phospho-alpha-D-ribosyl-transferase | orotate + 5-phosphoribosyl diphosphate <-> diphosphate(3-) + orotidine 5'-phosphate(3-) | intracellular | 2.4.2.10 | pyrE or MetaCyc_GH8R_1783_MONOMER | -
orotidine-5'-phosphate carboxy-lyase (UMP-forming) | H(+) + orotidine 5'-phosphate(3-) <-> CO(2) + UMP(2-) | intracellular | 4.1.1.23 | pyrF or MetaCyc_GH8R_1784_MONOMER | -
ATP:uridine 5'-phosphotransferase | H(+) + ADP + UMP(2-) <-> uridine + ATP | intracellular | 2.7.1.48 | udk or MetaCyc_GH8R_603_MONOMER | -
UTP:uridine 5'-phosphotransferase | 2 H(+) + UDP + UMP(2-) <-> UTP (3-) + uridine | intracellular | 2.7.1.48 | udk | -
GTP:uridine 5'-phosphotransferase | H(+) + uridine + GTP <-> H(+) + GDP(2-) + UMP(2-) | intracellular | 2.7.1.48 | udk or MetaCyc_GH8R_603_MONOMER | -
GTP:cytidine 5'-phosphotransferase | H(+) + cytidine + GTP <-> H(+) + GDP(2-) + CMP | intracellular | 2.7.1.-, 2.7.1.48 | udk | -
ITP:uridine 5'-phosphotransferase | 2 H(+) + UMP(2-) + IDP <-> uridine + ITP(3-) | intracellular | 2.7.1.48 | udk | -
ITP:cytidine 5'-phosphotransferase | 2 H(+) + CMP + IDP <-> cytidine + ITP(3-) | intracellular | 2.7.1.48 | udk | -
ATP:cytidine 5'-phosphotransferase | H(+) + CMP + ADP <-> ATP + cytidine | intracellular | 2.7.1.-, 2.7.1.48, 2.7.1.76 | udk | -
UTP:cytidine 5'-phosphotransferase | 2 H(+) + UDP + CMP <-> UTP (3-) + cytidine | intracellular | 2.7.1.48 | udk | -
dATP:cytidine 5'-phosphotransferase | H(+) + CMP + dADP <-> dATP + cytidine | intracellular | 2.7.1.48 | udk | -
dGTP:cytidine 5'-phosphotransferase | 2 H(+) + CMP + dGDP <-> cytidine + dGTP(3-) | intracellular | 2.7.1.48 | udk | -
dTTP:cytidine 5'-phosphotransferase | 2 H(+) + dTDP + CMP <-> cytidine + dTTP(3-) | intracellular | 2.7.1.48 | udk | -
dCTP:cytidine 5'-phosphotransferase | 2 H(+) + CMP + dCDP <-> cytidine + dCTP(3-) | intracellular | 2.7.1.48 | udk | -
dUTP:cytidine 5'-phosphotransferase | 2 H(+) + CMP + dUDP <-> cytidine + dUTP(3-) | intracellular | 2.7.1.48 | udk | -
Cytidine-5'-monophosphate phosphohydrolase | H2O + CMP <-> cytidine + phosphate | intracellular | 3.1.3.1, 3.1.3.2, 3.1.3.5 | surE or TTH_RS06725 or surE | -
Cytidine aminohydrolase | H(+) + H2O + cytidine <-> NH4(+) + uridine | intracellular | 3.5.4.5 | TTH_RS03820 or MetaCyc_GH8R_766_MONOMER | -
CTP aminohydrolase | H(+) + H2O + CTP(3-) <-> UTP (3-) + NH4(+) | intracellular | 3.5.4.13 | dcd | -
UTP:ammonia ligase (ADP-forming) | 2 H(+) + CTP(3-) + ADP + phosphate <-> UTP (3-) + NH4(+) + ATP | intracellular | 6.3.4.2 | TTH_RS07420 | -
dCTP aminohydrolase | H(+) + H2O + dCTP(3-) <-> NH4(+) + dUTP(3-) | intracellular | 3.5.4.13, 3.5.4.14 | dcd or MetaCyc_GH8R_137_MONOMER | -
dUTP:uridine 5'-phosphotransferase | 2 H(+) + dUDP + UMP(2-) <-> uridine + dUTP(3-) | intracellular | 2.7.1.48 | udk | -
ATP:dUDP phosphotransferase | H(+) + ATP + dUDP <-> dUTP(3-) + ADP | intracellular | 2.7.4.6 | ndk or MetaCyc_GH8R_181_MONOMER or MetaCyc_GH8R_197_MONOMER | -
dUTP nucleotidohydrolase | H2O + dUTP(3-) <-> H(+) + diphosphate(3-) + dUMP | intracellular | 3.6.1.19, 3.6.1.23 | rdgB or TTH_RS09885 or MetaCyc_GH8R_137_MONOMER | -
5,10-methylenetetrahydrofolate,NADPH:dUMP C-methyltransferase | H(+) + (6R)-5,10-methylenetetrahydrofolate + dUMP + NADPH <-> dTMP + NADP(+) + (6S)-5,6,7,8-tetrahydrofolate | intracellular | 2.1.1.148 | thyX or MetaCyc_GH8R_1128_MONOMER | -
ATP:dTMP phosphotransferase | dTDP + ADP <-> dTMP + ATP | intracellular | 2.7.4.12, 2.7.4.9 | tmk or MetaCyc_GH8R_1646_MONOMER | -
Thymidylate 5'-phosphohydrolase | H2O + dTMP <-> thymidine + phosphate | intracellular | 3.1.3.35, 3.1.3.5 | surE or TTH_RS06725 or surE | -
thymidine:phosphate deoxy-alpha-D-ribosyltransferase | thymidine + phosphate <-> thymine + 2-deoxy-alpha-D-ribose 1-phosphate(2-) | intracellular | 2.4.2.2, 2.4.2.4 | TTH_RS08980 | -
deoxyuridine:orthophosphate 2-deoxy-D-ribosyltransferase | 2'-deoxyuridine + phosphate <-> uracil + 2-deoxy-alpha-D-ribose 1-phosphate(2-) | intracellular | 2.4.2.1, 2.4.2.2, 2.4.2.23, 2.4.2.4 | TTH_RS02930 or TTH_RS07265 or TTH_RS08980 | -
uracil hydro-lyase (adding D-ribose 5-phosphate;pseudouridine-5'-phosphate-forming) | H2O + pseudouridine 5'-phosphate(2-) <-> uracil + D-ribose 5-phosphate | intracellular | 3.2.-.-, 4.2.1.70 | TTH_RS05970 | -
Cytosine aminohydrolase | H(+) + H2O + cytosine <-> NH4(+) + uracil | intracellular | 3.5.4.1 | - | -
Deoxycytidine aminohydrolase | H(+) + H2O + 2'-deoxycytidine <-> NH4(+) + 2'-deoxyuridine | intracellular | 3.5.4.14, 3.5.4.5 | TTH_RS03820 | -
Uridine:phosphate alpha-D-ribosyltransferase | uridine + phosphate <-> uracil + alpha-D-ribose 1-phosphate(2-) | intracellular | 2.4.2.2, 2.4.2.3 | MetaCyc_GH8R_1471_MONOMER | -
ATP:thymidine 5'-phosphotransferase | H(+) + dTMP + ADP <-> ATP + thymidine | intracellular | 2.7.1.21 | - | -
5,10-Methylenetetrahydrofolate:dUMP C-methyltransferase | (6R)-5,10-methylenetetrahydrofolate + dUMP <-> dTMP + dihydrofolate(2-) | intracellular | 2.1.1.45 | - | -
NADPH:oxidized-thioredoxin oxidoreductase | H(+) + thioredoxin disulfide + NADPH <-> thioredoxin + NADP(+) | intracellular | 1.6.4.5, 1.8.1.9 | TTH_RS02420 or TTH_RS06165 or trxB or MetaCyc_GH8R_391_MONOMER or MetaCyc_GH8R_487_MONOMER or MetaCyc_GH8R_1248_MONOMER or MetaCyc_GH8R_1966_MONOMER | -
2'-Deoxyuridine 5'-diphosphate:oxidized-thioredoxin 2'-oxidoreductase | thioredoxin + UDP <-> thioredoxin disulfide + H2O + dUDP | intracellular | 1.17.4.1 | TTH_RS00390 or TTH_RS11040 or TTH_RS11045 or MetaCyc_GH8R_2231_MONOMER or MetaCyc_GH8R_78_MONOMER or MetaCyc_GH8R_2232_MONOMER | -
ATP:dUMP phosphotransferase | dUDP + ADP <-> dUMP + ATP | intracellular | 2.7.4.14, 2.7.4.22, 2.7.4.25, 2.7.4.4, 2.7.4.9, 2.7.4.- | tmk | -
2'-Deoxycytidine diphosphate:oxidized-thioredoxin 2'-oxidoreductase | thioredoxin + CDP <-> thioredoxin disulfide + H2O + dCDP | intracellular | 1.17.4.1 | TTH_RS00390 or TTH_RS11040 or TTH_RS11045 or MetaCyc_GH8R_2231_MONOMER or MetaCyc_GH8R_78_MONOMER | -
dCTP:uridine 5'-phosphotransferase | 2 H(+) + dCDP + UMP(2-) <-> uridine + dCTP(3-) | intracellular | 2.7.1.48 | udk | -
ATP:dCDP phosphotransferase | H(+) + ATP + dCDP <-> dCTP(3-) + ADP | intracellular | 2.7.4.6 | ndk or MetaCyc_GH8R_181_MONOMER or MetaCyc_GH8R_197_MONOMER | -
Deoxycytidine triphosphate:DNA deoxynucleotidyltransferase (DNA-directed) | diphosphate(3-) + DNA <-> dCTP(3-) + DNA | intracellular | 2.7.7.7 | dnaN or dnaE or TTH_RS02990 or holA or polA or TTH_RS09435 or dnaX | -
deoxythymidine triphosphate:DNA deoxynucleotidyltransferase (DNA-directed) | diphosphate(3-) + DNA <-> dTTP(3-) + DNA | intracellular | 2.7.7.7 | dnaN or dnaE or TTH_RS02990 or holA or polA or TTH_RS09435 or dnaX | -
dTTP:uridine 5'-phosphotransferase | 2 H(+) + dTDP + UMP(2-) <-> uridine + dTTP(3-) | intracellular | 2.7.1.48 | udk | -
ATP:dTDP phosphotransferase | H(+) + dTDP + ATP <-> dTTP(3-) + ADP | intracellular | 2.7.4.6 | ndk or MetaCyc_GH8R_181_MONOMER or MetaCyc_GH8R_197_MONOMER | -
dATP:uridine 5'-phosphotransferase | H(+) + dADP + UMP(2-) <-> dATP + uridine | intracellular | 2.7.1.48 | udk | -
dGTP:uridine 5'-phosphotransferase | 2 H(+) + dGDP + UMP(2-) <-> uridine + dGTP(3-) | intracellular | 2.7.1.48 | udk | -
Uridine 5'-monophosphate phosphohydrolase | H2O + UMP(2-) <-> uridine + phosphate | intracellular | 3.1.3.1, 3.1.3.2, 3.1.3.25, 3.1.3.31, 3.1.3.5, 3.1.4.16 | surE or TTH_RS06725 or surE | -
ATP:dCMP phosphotransferase | dCDP + ADP <-> dCMP(2-) + ATP | intracellular | 2.7.4.14, 2.7.4.25, 2.7.4.- | cmk or MetaCyc_GH8R_479_MONOMER | -
2'-Deoxycytidine 5'-monophosphate phosphohydrolase | H2O + dCMP(2-) <-> 2'-deoxycytidine + phosphate | intracellular | 3.1.3.-, 3.1.3.5 | surE or TTH_RS06725 or surE | -
dCDP nucleotidohydrolase | H2O + dCDP <-> H(+) + dCMP(2-) + phosphate | intracellular | 3.6.1.12, 3.6.1.15, 3.6.1.19, 3.6.1.6, 3.6.1.9 | cmk | -
UTP:RNA uridylyltransferase | diphosphate(3-) + A 3'-phosphopolynucleotide <-> UTP (3-) + A 3'-phosphopolynucleotide | intracellular | 2.7.7.48, 2.7.7.52, 2.7.7.6 | rpoZ or TTH_RS08420 or rpoC or rpoB | -
polyribonucleotide:phosphate uridylyltransferase | UDP + A 3'-phosphopolynucleotide <-> A 3'-phosphopolynucleotide + phosphate | intracellular | 2.7.7.8 | pnp | -
CTP:RNA cytidylyltransferase (DNA-directed) | A 3'-phosphopolynucleotide + CTP(3-) <-> diphosphate(3-) + A 3'-phosphopolynucleotide | intracellular | 2.7.7.48, 2.7.7.6 | rpoZ or TTH_RS08420 or rpoC or rpoB | -
polyribonucleotide:phosphate cytidylyltransferase | CDP + A 3'-phosphopolynucleotide <-> A 3'-phosphopolynucleotide + phosphate | intracellular | 2.7.7.8 | pnp | -
Uridine triphosphate pyrophosphohydrolase | H(+) + diphosphate(3-) + UMP(2-) <-> UTP (3-) + H2O | intracellular | 3.1.3.31, 3.1.4.1, 3.6.1.19, 3.6.1.23, 3.6.1.8, 3.6.1.9 | rdgB or TTH_RS09885 | -
ATP:UDP phosphotransferase | H(+) + UDP + ATP <-> UTP (3-) + ADP | intracellular | 2.7.4.6 | ndk or MetaCyc_GH8R_197_MONOMER | -
UTP:L-glutamine amido-ligase (ADP-forming) | 2 H(+) + CTP(3-) + ADP + L-glutamate + phosphate <-> UTP (3-) + H2O + ATP + L-glutamine zwitterion | intracellular | 6.3.4.2 | TTH_RS07420 or MetaCyc_GH8R_1502_MONOMER | -
hydrogen-carbonate:L-glutamine amido-ligase (ADP-forming, carbamate-phosphorylating) | H2O + 2 ATP + L-glutamine zwitterion + bicarbonate <-> 2 H(+) + carbamoyl phosphate(2-) + 2 ADP + L-glutamate + phosphate | intracellular | 6.3.5.5 | carA or carB or MetaCyc_GH8R_294_MONOMER or MetaCyc_GH8R_637_MONOMER | -
carbamoyl-phosphate:L-aspartate carbamoyltransferase | H(+) + N-carbamoyl-L-aspartate(2-) + phosphate <-> carbamoyl phosphate(2-) + L-aspartate(1-) | intracellular | 2.1.3.2 | TTH_RS04055 or MetaCyc_GH8R_813_MONOMER | -
UTP phosphohydrolase | H(+) + H(+) + UDP + phosphate <-> UTP (3-) + H2O | intracellular | 3.1.3.31, 3.1.3.8, 3.6.1.15, 3.6.1.28, 3.6.1.3, 3.6.1.39, 3.6.1.5, 3.6.1.6, 3.6.1.9, 3.6.3.44, 3.6.4.1, 3.6.4.12, 3.6.4.13, 3.6.4.2, 3.6.4.8, 3.6.4.9 | - | -
UDP phosphohydrolase | UDP + H2O <-> H(+) + UMP(2-) + phosphate | intracellular | 3.1.3.31, 3.6.1.15, 3.6.1.22, 3.6.1.42, 3.6.1.5, 3.6.1.6, 3.6.1.9, 3.6.4.9 | - | -
(S)-dihydroorotate:fumarate oxidoreductase | orotate + succinate(2-) <-> (S)-dihydroorotate + fumarate(2-) | intracellular | 1.3.98.1 | TTH_RS04040 or MetaCyc_GH8R_810_MONOMER | -
(S)-dihydroorotate amidohydrolase | H2O + (S)-dihydroorotate <-> H(+) + N-carbamoyl-L-aspartate(2-) | intracellular | 3.5.2.3 | TTH_RS04050 or MetaCyc_GH8R_812_MONOMER | -
(S)-dihydroorotate:quinone oxidoreductase | orotate + a quinol <-> a quinone + (S)-dihydroorotate | intracellular | 1.3.5.2 | TTH_RS04040 | -
(S)-dihydroorotate:NAD+ oxidoreductase | H(+) + NADH(2-) + orotate <-> (S)-dihydroorotate + NAD(+) | intracellular | 1.3.1.14, 1.3.3.2, 1.3.99.11 | TTH_RS04040 or MetaCyc_GH8R_810_MONOMER | -
ATP:CDP phosphotransferase | H(+) + CDP + ATP <-> CTP(3-) + ADP | intracellular | 2.7.4.3, 2.7.4.6 | ndk or MetaCyc_GH8R_197_MONOMER | -
CTP phosphohydrolase | H2O + CTP(3-) <-> H(+) + CDP + phosphate | intracellular | 3.1.3.2, 3.1.3.8, 3.1.4.16, 3.1.4.37, 3.6.1.15, 3.6.1.28, 3.6.1.3, 3.6.1.5, 3.6.1.6, 3.6.1.9, 3.6.3.44, 3.6.4.1, 3.6.4.12, 3.6.4.13, 3.6.4.2, 3.6.4.8, 3.6.4.9 | - | -
ATP:CMP phosphotransferase | CDP + ADP <-> ATP + CMP | intracellular | 2.7.4.14, 2.7.4.25, 2.7.4.3 | cmk or MetaCyc_GH8R_479_MONOMER | -
CDP phosphohydrolase | H2O + CDP <-> H(+) + CMP + phosphate | intracellular | 3.1.3.2, 3.1.3.31, 3.1.4.16, 3.1.4.37, 3.6.1.15, 3.6.1.5, 3.6.1.6, 3.6.1.9, 3.6.4.9 | - | -

Genes: TTH_RS00390, TTH_RS11040, TTH_RS11045, MetaCyc_GH8R_2231_MONOMER, MetaCyc_GH8R_78_MONOMER, MetaCyc_GH8R_2232_MONOMER, pyrH, cmk, MetaCyc_GH8R_479_MONOMER, MetaCyc_GH8R_891_MONOMER, thyX, MetaCyc_GH8R_1128_MONOMER, carA, carB, MetaCyc_GH8R_294_MONOMER, MetaCyc_GH8R_637_MONOMER, TTH_RS04055, MetaCyc_GH8R_813_MONOMER, TTH_RS04050, MetaCyc_GH8R_812_MONOMER, TTH_RS04040, MetaCyc_GH8R_810_MONOMER, pyrE, MetaCyc_GH8R_1783_MONOMER, pnp, rpoZ, TTH_RS08420, rpoC, rpoB, ndk, MetaCyc_GH8R_197_MONOMER, dcd, TTH_RS07420, MetaCyc_GH8R_1502_MONOMER, pyrR, upp, MetaCyc_GH8R_1346_MONOMER, MetaCyc_GH8R_814_MONOMER, udk, MetaCyc_GH8R_603_MONOMER, surE, TTH_RS06725, TTH_RS03820, MetaCyc_GH8R_766_MONOMER, TTH_RS02420, TTH_RS06165, trxB, MetaCyc_GH8R_391_MONOMER, MetaCyc_GH8R_487_MONOMER, MetaCyc_GH8R_1248_MONOMER, MetaCyc_GH8R_1966_MONOMER, MetaCyc_GH8R_181_MONOMER, MetaCyc_GH8R_137_MONOMER, dnaN, dnaE, TTH_RS02990, holA, polA, TTH_RS09435, dnaX, tmk, TTH_RS02930, TTH_RS07265, TTH_RS08980, MetaCyc_GH8R_1646_MONOMER, pyrF, MetaCyc_GH8R_1784_MONOMER, rdgB, TTH_RS09885, TTH_RS05970, MetaCyc_GH8R_1471_MONOMER